L_lactis_3A (DriesClose/Validation-PaRMMoSaHN): alkane biosynthesis II
Organism: an organism or community that the file does not name
33 reactions and 1 gene.

- ATP + CoA + Butyrate -> PPi + H+ + AMP + Butyryl-CoA in the cytosol. Butanoate:CoA ligase (AMP-forming) (EC 6.2.1.2, 6.2.1.3), encoded by EABAIN_03965.
- ATP + CoA + Palmitate -> PPi + H+ + AMP + Palmitoyl-CoA in the cytosol. Palmitate:CoA ligase (AMP-forming) (EC 6.2.1.2, 6.2.1.3), encoded by EABAIN_03965.
- ATP + CoA + fa1 -> PPi + AMP + fa1coa in the cytosol. FACOAL140(ISO) (EC 6.2.1.2, 6.2.1.3), encoded by EABAIN_03965.
- ATP + CoA + fa4 -> PPi + AMP + fa4coa in the cytosol. FACOAL150(anteiso) (EC 6.2.1.2, 6.2.1.3), encoded by EABAIN_03965.
- ATP + CoA + fa3 -> PPi + AMP + fa3coa in the cytosol. FACOAL150(ISO) (EC 6.2.1.2, 6.2.1.3), encoded by EABAIN_03965.
- ATP + CoA + fa6 -> PPi + AMP + fa6coa in the cytosol. FACOAL160(ISO) (EC 6.2.1.2, 6.2.1.3), encoded by EABAIN_03965.
- ATP + CoA + fa12 -> PPi + AMP + fa12coa in the cytosol. FACOAL170(anteiso) (EC 6.2.1.2, 6.2.1.3), encoded by EABAIN_03965.
- ATP + CoA + fa11 -> PPi + AMP + fa11coa in the cytosol. FACOAL170(ISO) (EC 6.2.1.2, 6.2.1.3), encoded by EABAIN_03965.
- ATP + CoA + Myristic acid -> PPi + H+ + AMP + Myristoyl-CoA in the cytosol. acyl-coenzyme A ligase (EC 6.2.1.2, 6.2.1.3), encoded by EABAIN_03965.
- ATP [cytosol] + CoA [cytosol] + H+ [extracellular space] + Decanoate [extracellular space] -> PPi [cytosol] + 2 H+ [cytosol] + AMP [cytosol] + Decanoyl-CoA [cytosol]. fatty-acid-CoA ligase (decanoate transport via vectoral Co-A coupling) (EC 6.2.1.2, 6.2.1.3), encoded by EABAIN_03965.
- ATP [cytosol] + CoA [cytosol] + H+ [extracellular space] + ddca [extracellular space] -> PPi [cytosol] + 2 H+ [cytosol] + AMP [cytosol] + Lauroyl-CoA [cytosol]. fatty-acid-CoA ligase (dodecanoate transport via vectoral Co-A coupling) (EC 6.2.1.2, 6.2.1.3), encoded by EABAIN_03965.
- ATP [cytosol] + CoA [cytosol] + H+ [extracellular space] + Myristic acid [extracellular space] -> PPi [cytosol] + 2 H+ [cytosol] + AMP [cytosol] + Myristoyl-CoA [cytosol]. fatty-acid-CoA ligase (tetradecanoate transport via vectoral Co-A coupling) (EC 6.2.1.2, 6.2.1.3), encoded by EABAIN_03965.
- ATP [cytosol] + CoA [cytosol] + H+ [extracellular space] + tetradecenoate [extracellular space] -> PPi [cytosol] + H+ [cytosol] + AMP [cytosol] + Tetradecenoyl-CoA [cytosol]. fatty-acid-CoA ligase (tetradecenoate transport via vectoral Co-A coupling) (EC 6.2.1.2, 6.2.1.3), encoded by EABAIN_03965.
- ATP [cytosol] + CoA [cytosol] + H+ [extracellular space] + Palmitate [extracellular space] -> PPi [cytosol] + 2 H+ [cytosol] + AMP [cytosol] + Palmitoyl-CoA [cytosol]. fatty-acid-CoA ligase (hexadecanoate transport via vectoral Co-A coupling) (EC 6.2.1.2, 6.2.1.3), encoded by EABAIN_03965.
- ATP [cytosol] + CoA [cytosol] + H+ [extracellular space] + hexadecenoate [extracellular space] -> PPi [cytosol] + H+ [cytosol] + AMP [cytosol] + Hexadecenoyl-CoA [cytosol]. fatty-acid-CoA ligase (hexadecenoate transport via vectoral Co-A coupling) (EC 6.2.1.2, 6.2.1.3), encoded by EABAIN_03965.
- ATP [cytosol] + CoA [cytosol] + H+ [extracellular space] + ocdca [extracellular space] -> PPi [cytosol] + 2 H+ [cytosol] + AMP [cytosol] + strcoa [cytosol]. fatty-acid-CoA ligase (octadecanoate transport via vectoral Co-A coupling) (EC 6.2.1.2, 6.2.1.3), encoded by EABAIN_03965.
- ATP [cytosol] + CoA [cytosol] + H+ [extracellular space] + octadecenoate [extracellular space] -> PPi [cytosol] + H+ [cytosol] + AMP [cytosol] + Octadecenoyl-CoA [cytosol]. fatty-acid-CoA ligase (octadecenoate transport via vectoral Co-A coupling) (EC 6.2.1.2, 6.2.1.3), encoded by EABAIN_03965.
- ATP [cytosol] + CoA [cytosol] + H+ [extracellular space] + Hexanoate [extracellular space] -> PPi [cytosol] + 2 H+ [cytosol] + AMP [cytosol] + Hexanoyl-CoA [cytosol]. fatty-acid-CoA ligase (hexanoate transport via vectoral Co-A coupling) (EC 6.2.1.2, 6.2.1.3), encoded by EABAIN_03965.
- ATP [cytosol] + CoA [cytosol] + H+ [extracellular space] + octanoate [extracellular space] -> PPi [cytosol] + 2 H+ [cytosol] + AMP [cytosol] + Octanoyl-CoA [cytosol]. fatty-acid-CoA ligase (octanoate transport via vectoral Co-A coupling) (EC 6.2.1.2, 6.2.1.3), encoded by EABAIN_03965.
- ATP + CoA + octanoate -> PPi + H+ + AMP + Octanoyl-CoA in the cytosol. octanoyl-CoA ligase (EC 6.2.1.2, 6.2.1.3), encoded by EABAIN_03965.
- ATP + CoA + octadecynoate -> PPi + AMP + Octadecynoyl-CoA in the cytosol. fatty-acid--CoA ligase (octadecynoate) (EC 6.2.1.2, 6.2.1.3), encoded by EABAIN_03965.
- ATP + CoA + ocdca -> PPi + H+ + AMP + strcoa in the cytosol. acyl-coenzyme A ligase (EC 6.2.1.2, 6.2.1.3), encoded by EABAIN_03965.
- ATP + CoA + ddca -> PPi + H+ + AMP + Lauroyl-CoA in the cytosol. acyl-coenzyme A ligase (EC 6.2.1.2, 6.2.1.3), encoded by EABAIN_03965.
- ATP + CoA + Decanoate -> PPi + H+ + AMP + Decanoyl-CoA in the cytosol. fatty-acid--CoA ligase (decanoate), peroxisomal (EC 6.2.1.2, 6.2.1.3), encoded by EABAIN_03965.
- ATP + CoA + Fatty acid (Iso-C16:1) <-> PPi + H+ + AMP + Iso-C16:1 CoA in the cytosol. fatty-acid--CoA ligase (Iso-C16:1) (EC 6.2.1.2, 6.2.1.3), encoded by EABAIN_03965.
- ATP + CoA + Fatty acid (Anteiso-C17:1) <-> PPi + H+ + AMP + Anteiso-C17:1 CoA in the cytosol. fatty-acid--CoA ligase (anteiso-C17:1) (EC 6.2.1.2, 6.2.1.3), encoded by EABAIN_03965.
- ATP + CoA + Fatty acid (Iso-C17:1) <-> PPi + H+ + AMP + Iso-C17:1 CoA in the cytosol. fatty-acid--CoA ligase (Iso-C17:1) (EC 6.2.1.2, 6.2.1.3), encoded by EABAIN_03965.
- ATP + CoA + fa1 -> PPi + AMP + Iso-C14:0 CoA in the cytosol. fatty-acid--CoA ligase (Iso-C14:0) (EC 6.2.1.2, 6.2.1.3), encoded by EABAIN_03965.
- ATP + CoA + fa4 -> PPi + AMP + Anteiso-C15:0 CoA in the cytosol. fatty-acid--CoA ligase (anteiso-C15:0) (EC 6.2.1.2, 6.2.1.3), encoded by EABAIN_03965.
- ATP + CoA + fa3 -> PPi + AMP + Iso-C15:0 CoA in the cytosol. fatty-acid--CoA ligase (Iso-C15:0) (EC 6.2.1.2, 6.2.1.3), encoded by EABAIN_03965.
- ATP + CoA + fa6 -> PPi + AMP + Iso-C16:0 CoA in the cytosol. fatty-acid--CoA ligase (Iso-C16:0) (EC 6.2.1.2, 6.2.1.3), encoded by EABAIN_03965.
- ATP + CoA + fa11 -> PPi + AMP + Iso-C17:0 CoA in the cytosol. fatty-acid--CoA ligase (Iso-C17:0) (EC 6.2.1.2, 6.2.1.3), encoded by EABAIN_03965.
- ATP + CoA + Oleate -> PPi + H+ + AMP + cis-octadec-9-enoyl-coa in the cytosol. acyl coa transferase (c18:1(c9)) (EC 6.2.1.2, 6.2.1.3), encoded by EABAIN_03965.